Pathway: Alanine, aspartate and glutamate metabolism - Francisella tularensis subsp. holarctica FTNF002-00
KEGG pathway fta00250
Organism: Francisella tularensis subsp. holarctica FTNF002-00 (Prokaryotes > Bacteria > other Gammaproteobacteria > Francisella)
Derived from the reference map by orthology, which does not show that the pathway is active here.
Class: Metabolism > Amino acid metabolism

## Reactions
L-Glutamate <=> Ammonia + 2-Oxoglutarate. L-Glutamate + NADP+ + H2O <=> 2-Oxoglutarate + Ammonia + NADPH + H+ (R00248, EC 1.4.1.4). Catalysed by glutamate dehydrogenase (NADP+): FTA_0286.
L-Glutamate => L-Glutamine. ATP + L-Glutamate + Ammonia <=> ADP + Orthophosphate + L-Glutamine (R00253, EC 6.3.1.2). Catalysed by glutamine synthetase: glnA (FTA_2006).
L-Glutamine => Ammonia + L-Glutamate. L-Glutamine + H2O <=> L-Glutamate + Ammonia (R00256, EC 3.5.1.2, 6.3.5.5). Catalysed by glutaminase: FTA_2007; carbamoyl-phosphate synthase large subunit: carB (FTA_0036); carbamoyl-phosphate synthase small subunit: carA (FTA_0037).
L-Glutamine => Carbamoyl phosphate. 2 ATP + L-Glutamine + HCO3- + H2O <=> 2 ADP + Orthophosphate + L-Glutamate + Carbamoyl phosphate (R00575, EC 6.3.5.5). Catalysed by carbamoyl-phosphate synthase large subunit: carB; carbamoyl-phosphate synthase small subunit: carA.
2-Oxoglutaramate => 2-Oxoglutarate. 2-Oxoglutaramate + H2O <=> 2-Oxoglutarate + Ammonia (R00269, EC 3.5.1.3). Catalysed by omega-amidase: FTA_0677.
L-Glutamine => D-Glucosamine 6-phosphate. L-Glutamine + D-Fructose 6-phosphate <=> L-Glutamate + D-Glucosamine 6-phosphate (R00768, EC 2.6.1.16). Catalysed by glutamine---fructose-6-phosphate transaminase (isomerizing): glmS (FTA_0481), FTA_0916.
L-Glutamine => 5-Phosphoribosylamine. 5-Phosphoribosylamine + Diphosphate + L-Glutamate <=> L-Glutamine + 5-Phospho-alpha-D-ribose 1-diphosphate + H2O (R01072, EC 2.4.2.14). Catalysed by amidophosphoribosyltransferase: purF (FTA_1967).
(S)-1-Pyrroline-5-carboxylate <=> L-Glutamate. (S)-1-Pyrroline-5-carboxylate + NAD+ + 2 H2O <=> L-Glutamate + NADH + H+ (R00707, EC 1.2.1.88). Catalysed by RHH-type transcriptional regulator, proline utilization regulon repressor / proline dehydrogenase / delta 1-pyrroline-5-carboxylate dehydrogenase: putA (FTA_0851).
(S)-1-Pyrroline-5-carboxylate <=> L-Glutamate. (S)-1-Pyrroline-5-carboxylate + NADP+ + 2 H2O <=> L-Glutamate + NADPH + H+ (R00708, EC 1.2.1.88). Catalysed by RHH-type transcriptional regulator, proline utilization regulon repressor / proline dehydrogenase / delta 1-pyrroline-5-carboxylate dehydrogenase: putA.
2-Oxosuccinamate => Oxaloacetate. 2-Oxosuccinamate + H2O <=> Oxaloacetate + Ammonia (R00348, EC 3.5.1.3). Catalysed by omega-amidase: FTA_0677.
L-Aspartate <=> Oxaloacetate. L-Aspartate + 2-Oxoglutarate <=> Oxaloacetate + L-Glutamate (R00355, EC 2.6.1.1). Catalysed by aspartate aminotransferase: FTA_0834, FTA_0410.
L-Aspartate => Oxaloacetate. L-Aspartate + H2O + Oxygen <=> Oxaloacetate + Ammonia + Hydrogen peroxide (R00357, EC 1.4.3.16). Catalysed by L-aspartate oxidase: nadB (FTA_1475).
L-Aspartate => L-Alanine. L-Aspartate <=> L-Alanine + CO2 (R00397, EC 4.1.1.12). Catalysed by aspartate 4-decarboxylase: FTA_0339.
L-Asparagine => L-Aspartate. L-Asparagine + H2O <=> L-Aspartate + Ammonia (R00485, EC 3.5.1.1). Catalysed by L-asparaginase: FTA_0907, FTA_1648; L-asparaginase / beta-aspartyl-peptidase: FTA_1506.
L-Aspartate <=> L-Asparagine. ATP + L-Aspartate + L-Glutamine + H2O <=> AMP + Diphosphate + L-Asparagine + L-Glutamate (R00578, EC 6.3.5.4). Catalysed by asparagine synthase (glutamine-hydrolysing): wbtH (FTA_0634).
L-Aspartate => N6-(1,2-Dicarboxyethyl)-AMP. GTP + IMP + L-Aspartate <=> GDP + Orthophosphate + N6-(1,2-Dicarboxyethyl)-AMP (R01135, EC 6.3.4.4). Catalysed by adenylosuccinate synthase: purA (FTA_2039).
N6-(1,2-Dicarboxyethyl)-AMP => Fumarate. N6-(1,2-Dicarboxyethyl)-AMP <=> Fumarate + AMP (R01083, EC 4.3.2.2). Catalysed by adenylosuccinate lyase: purB (FTA_1956).
L-Aspartate => N-Carbamoyl-L-aspartate. Carbamoyl phosphate + L-Aspartate <=> Orthophosphate + N-Carbamoyl-L-aspartate (R01397, EC 2.1.3.2). Catalysed by aspartate carbamoyltransferase catalytic subunit: pyrB (FTA_0035).
